# Bacterial invasion of epithelial cells - Staphylococcus aureus subsp. aureus 71193 (MSSA)
KEGG pathway sud05100
Organism: Staphylococcus aureus subsp. aureus 71193 (MSSA) (Prokaryotes > Bacteria > Bacilli > Staphylococcus)
Projected from a reference pathway through KEGG orthologs, so not all of it need apply to this organism.
Class: Human Diseases > Infectious disease: bacterial

Many pathogenic bacteria can invade phagocytic and non-phagocytic cells and colonize them intracellularly, then become disseminated to other cells. Invasive bacteria induce their own uptake by non-phagocytic host cells (e.g. epithelial cells) using two mechanisms referred to as zipper model and trigger model. Listeria, Staphylococcus, Streptococcus, and Yersinia are examples of bacteria that enter using the zipper model. These bacteria express proteins on their surfaces that interact with cellular receptors, initiating signalling cascades that result in close apposition of the cellular membrane around the entering bacteria. Shigella and Salmonella are the examples of bacteria entering cells using the trigger model. These bacteria use type III secretion systems to inject protein effectors that interact with the actin cytoskeleton.

## Genes
- ST398NM01_2553: Fibronectin-binding protein [K13732]
- ST398NM01_2550: hypothetical protein [K13733]
